Triacylglycerol Degradation TG(18:1(9Z)/18:3(6Z,9Z,12Z)/22:1(13Z)) (SMP0012827, PW013690)

Organism: Arabidopsis thaliana
Category: Metabolite Pathway / Metabolic

Description:
In higher plants, the primary seed storage reserve is triacylglycerol rather than carbohydrates. Thus, triacylglycerol degradation is an important pathway from which plants obtain energy for growth. First, triacylglycerol lipase, an enzyme localized to the oil body (storage vacuole) membrane, catalyzes the conversion of a triglyceride into a 1,2-diglyceride. Second, the predicted enzyme diglyceride lipase (coloured orange in the image) is theorized to catalyze the conversion of a 1,2-diglyceride iinto a 2-acylglycerol. Third, a 2-acylglycerol is spontaneously converted into a 1-monoglyceride. Fourth, acylhydrolase catalyzes the conversion of a 1-monoglyceride into glycerol. Fifth, glycerol kinase catalyzes the conversion of glycerol into glycerol 3-phosphate. Sixth, glycerol-3-phosphate dehydrogenase (coloured dark green in the image), localized to the mitochondrial inner membrane, catalyzes the conversion of glycerol 3-phosphate into glycerone phosphate.

Steps:
1. TG(18:1(9Z)/18:3(6Z,9Z,12Z)/22:1(13Z)) + Water => Hydrogen Ion + Erucic acid + DG(18:1(9Z)/18:3(6Z,9Z,12Z)/0:0); enzyme: triacylglycerol lipase (SDP1); EC 3.1.1.3
2. Water + DG(18:1(9Z)/18:3(6Z,9Z,12Z)/0:0) => MG(0:0/18:3(6Z,9Z,12Z)/0:0) + Oleic acid + Hydrogen Ion; enzyme: diglyceride lipase (?); EC 3.1.1.34/3.1.1.79
3. MG(0:0/18:3(6Z,9Z,12Z)/0:0) => MG(18:3(6Z,9Z,12Z)/0:0/0:0); spontaneous
4. Water + MG(18:3(6Z,9Z,12Z)/0:0/0:0) => Glycerol + Gamma-Linolenic acid + Hydrogen Ion; enzyme: acylhydrolase (DSEL); EC 3.1.1.23
5. Glycerol + Adenosine triphosphate <=> Adenosine diphosphate + Hydrogen Ion + Glycerol 3-phosphate; enzyme: glycerol kinase (NHO1); EC 2.7.1.30
6. Transport: Glycerol 3-phosphate [Cytosol] => Glycerol 3-phosphate [Mitochondrial Inner Membrane]; transporter: glycerol 3-phosphate transporter (?)
7. Glycerol 3-phosphate + an electron-transfer quinone => Glycerone phosphate + electron-transfer quinol; enzyme: glycerol-3-phosphate dehydrogenase (SDP6); EC 1.1.5.3

Linked pathways:
diacylglycerol and triacylglycerol biosynthesis via TG(18:1(9Z)/18:3(6Z,9Z,12Z)/22:1(13Z))

Proteins:
glycerol kinase (NHO1, Q9M8L4); acylhydrolase (DSEL, O49523); glycerol 3-phosphate transporter (?, Z0Z000); glycerol-3-phosphate dehydrogenase (SDP6, Q9SS48); diglyceride lipase (?, Z0Z000); triacylglycerol lipase (SDP1, Q9LZA6)

Metabolites:
Adenosine diphosphate; Adenosine triphosphate; DG(18:1(9Z)/18:3(6Z,9Z,12Z)/0:0); Erucic acid; Gamma-Linolenic acid; Glycerol; Glycerol 3-phosphate; Glycerone phosphate; Hydrogen Ion; MG(0:0/18:3(6Z,9Z,12Z)/0:0); MG(18:3(6Z,9Z,12Z)/0:0/0:0); Oleic acid; TG(18:1(9Z)/18:3(6Z,9Z,12Z)/22:1(13Z)); Water; an electron-transfer quinone; electron-transfer quinol

References:
PMID 22303259, PMID 21477884, PMID 14756771, PMID 12586344, PMID 11130712, PMID 27862469, PMID 11130713